One subsystem of AGORA2 Escherichia coli FRIK1985, a genome-scale metabolic model of Escherichia coli FRIK1985, version 2.01: 4 reactions and 7 genes.

1. Diphosphomevalonate Decarboxylase, Cytosol
   (R)-5-Diphosphomevalonate + ATP => ADP + Carbon dioxide + Isopentenyl diphosphate + hydrogenphosphate  (cytosol)
   Genes: WP_000137640.1

2. Isopentenyl-Diphosphate D-Isomerase, EC 5.3.3.2
   Isopentenyl diphosphate <=> Dimethylallyl diphosphate  (cytosol)
   Genes: WP_001192814.1 or ECFRIK1985_RS21545

3. (2E,6E)-farnesyl-diphosphate diphosphate-lyase(alpha-farnesene-forming)
   Farnesyl diphosphate <=> alpha-Farnesene + Diphosphate  (cytosol)
   Genes: ECFRIK1985_RS18510 or WP_001297933.1

4. Mevalonate Kinase (ATP) Cytosol
   ATP + (R)-mevalonate => (R)-5-phosphonatomevalonate(3-) + ADP + proton  (cytosol)
   Genes: WP_001219315.1 or ECFRIK1985_RS18785

Genes: WP_000137640.1, ECFRIK1985_RS18510, WP_001297933.1, WP_001192814.1, ECFRIK1985_RS21545, WP_001219315.1, ECFRIK1985_RS18785

Subsystem: Squalene and cholesterol synthesis